palmitoleate biosynthesis III (cyanobacteria) in an organism or community that the file does not name
Subsystem of GCA_900475675.1 (dienerlab/2026_strain_course), a genome-scale metabolic model of an organism or community that the file does not name. It holds 17 reactions and 1 gene.

1. Acyl-CoA:2-acyl-sn-glycerol-3-phosphate O-acyltransferase, EC 2.3.1.51
   Acyl-CoA + 2-Acyl-sn-glycerol 3-phosphate -> H+ + CoA + 1,2-diacyl-sn-glycerol 3-phosphate  (cytosol)
   Genes: LS483403_1_505

2. 1-tetradecanoyl-sn-glycerol 3-phosphate O-acyltransferase (n-C12:0), EC 2.3.1.51
   H+ + Dodecanoyl-ACP + 1-dodecanoyl-sn-glycerol 3-phosphate -> ACP + 1,2-didodecanoyl-sn-glycerol 3-phosphate  (cytosol)
   Genes: LS483403_1_505

3. 1-tetradecanoyl-sn-glycerol 3-phosphate O-acyltransferase (n-C14:0), EC 2.3.1.51
   H+ + Myristoyl-ACP + 1-tetradecanoyl-sn-glycerol 3-phosphate <-> ACP + 1,2-ditetradecanoyl-sn-glycerol 3-phosphate  (cytosol)
   Genes: LS483403_1_505

4. 1-tetradec-7-enoyl-sn-glycerol 3-phosphate O-acyltransferase (n-C14:1), EC 2.3.1.51
   Tetradecenoyl-ACP + 1-tetradec-7-enoyl-sn-glycerol 3-phosphate -> ACP + 1,2-ditetradec-7-enoyl-sn-glycerol 3-phosphate  (cytosol)
   Genes: LS483403_1_505

5. 1-hexadecanoyl-sn-glycerol 3-phosphate O-acyltransferase (n-C16:0), EC 2.3.1.51
   Palmitoyl-ACP + 1-hexadecanoyl-sn-glycerol 3-phosphate -> ACP + 1,2-dihexadecanoyl-sn-glycerol 3-phosphate  (cytosol)
   Genes: LS483403_1_505

6. 1-hexadec-7-enoyl-sn-glycerol 3-phosphate O-acyltransferase (n-C16:1), EC 2.3.1.51
   Hexadecenoyl-ACP + 1-hexadec-9-enoyl-sn-glycerol 3-phosphate -> ACP + 1,2-dihexadec-9-enoyl-sn-glycerol 3-phosphate  (cytosol)
   Genes: LS483403_1_505

7. 1-octadecanoyl-sn-glycerol 3-phosphate O-acyltransferase (n-C18:0), EC 2.3.1.51
   H+ + Octadecanoyl-ACP + 1-octadecanoyl-sn-glycerol 3-phosphate -> ACP + 1,2-dioctadecanoyl-sn-glycerol 3-phosphate  (cytosol)
   Genes: LS483403_1_505

8. 1-octadec-7-enoyl-sn-glycerol 3-phosphate O-acyltransferase (n-C18:1), EC 2.3.1.51
   Octadecenoyl-ACP + 1-octadec-11-enoyl-sn-glycerol 3-phosphate -> ACP + 1,2-dioctadec-11-enoyl-sn-glycerol 3-phosphate  (cytosol)
   Genes: LS483403_1_505

9. palmitoyl-1-acylglycerol-3-phosphate O-acyltransferase, EC 2.3.1.51
   Palmitoyl-CoA + 1-hexadecanoyl-sn-glycerol 3-phosphate -> CoA + 1,2-dihexadecanoyl-sn-glycerol 3-phosphate  (cytosol)
   Genes: LS483403_1_505

10. myristoyl-1-acylglycerol-3-phosphate O-acyltransferase, EC 2.3.1.51
   H+ + Myristoyl-CoA + 1-tetradecanoyl-sn-glycerol 3-phosphate -> CoA + 1,2-ditetradecanoyl-sn-glycerol 3-phosphate  (cytosol)
   Genes: LS483403_1_505

11. stearoyl-1-acylglycerol-3-phosphate O-acyltransferase, EC 2.3.1.51
   H+ + 1-octadecanoyl-sn-glycerol 3-phosphate + strcoa -> CoA + 1,2-dioctadecanoyl-sn-glycerol 3-phosphate  (cytosol)
   Genes: LS483403_1_505

12. isoheptadecanoyl-1-acylglycerol-3-phosphate O-acyltransferase, EC 2.3.1.51
   fa11coa + 1-isoheptadecanoyl-sn-glycerol 3-phosphate -> H+ + CoA + 1,2-diisoheptadecanoyl-sn-glycerol 3-phosphate  (cytosol)
   Genes: LS483403_1_505

13. anteisoheptadecanoyl-1-acylglycerol-3-phosphate O-acyltransferase, EC 2.3.1.51
   fa12coa + 1-anteisoheptadecanoyl-sn-glycerol 3-phosphate -> H+ + CoA + 1,2-dianteisoheptadecanoyl-sn-glycerol 3-phosphate  (cytosol)
   Genes: LS483403_1_505

14. isotetradecanoyl-1-acylglycerol-3-phosphate O-acyltransferase, EC 2.3.1.51
   fa1coa + 1-isotetradecanoyl-sn-glycerol 3-phosphate -> H+ + CoA + 1,2-diisotetradecanoyl-sn-glycerol 3-phosphate  (cytosol)
   Genes: LS483403_1_505

15. isopentadecanoyl-1-acylglycerol-3-phosphate O-acyltransferase, EC 2.3.1.51
   fa3coa + 1-isopentadecanoyl-sn-glycerol 3-phosphate -> H+ + CoA + 1,2-diisopentadecanoyl-sn-glycerol 3-phosphate  (cytosol)
   Genes: LS483403_1_505

16. anteisopentadecanoyl-1-acylglycerol-3-phosphate O-acyltransferase, EC 2.3.1.51
   fa4coa + 1-anteisopentadecanoyl-sn-glycerol 3-phosphate -> H+ + CoA + 1,2-dianteisopentadecanoyl-sn-glycerol 3-phosphate  (cytosol)
   Genes: LS483403_1_505

17. isohexadecanoyl-1-acylglycerol-3-phosphate O-acyltransferase, EC 2.3.1.51
   fa6coa + 1-isohexadecanoyl-sn-glycerol 3-phosphate -> H+ + CoA + 1,2-diisohexadecanoyl-sn-glycerol 3-phosphate  (cytosol)
   Genes: LS483403_1_505